Pathway: Thiamine metabolism - Brucella abortus S19
KEGG pathway bmc00730
Organism: Brucella abortus S19 (Prokaryotes > Bacteria > Alphaproteobacteria > Brucella)
The steps and any description are KEGG's general ones. This genome's genes are matched to them by orthology.
Class: Metabolism > Metabolism of cofactors and vitamins

Thiamine salvage pathway, HMP/HET => TMP (module M00899, partly present)
1) 5-(2-Hydroxyethyl)-4-methylthiazole => 4-Methyl-5-(2-phosphooxyethyl)thiazole. Reaction R04448. No gene is listed for this step.
2) New starting compound: 4-Amino-5-hydroxymethyl-2-methylpyrimidine => 4-Amino-2-methyl-5-(phosphooxymethyl)pyrimidine. ATP + 4-Amino-5-hydroxymethyl-2-methylpyrimidine <=> ADP + 4-Amino-2-methyl-5-(phosphooxymethyl)pyrimidine (R03471, EC 2.7.1.49). Catalysed by hydroxymethylpyrimidine/phosphomethylpyrimidine kinase: BAbS19_I02060.
3) 4-Amino-2-methyl-5-(phosphooxymethyl)pyrimidine => 4-Amino-5-hydroxymethyl-2-methylpyrimidine diphosphate. ATP + 4-Amino-2-methyl-5-(phosphooxymethyl)pyrimidine <=> ADP + 4-Amino-5-hydroxymethyl-2-methylpyrimidine diphosphate (R04509, EC 2.7.4.7). Catalysed by hydroxymethylpyrimidine/phosphomethylpyrimidine kinase: BAbS19_I02060.
4) 4-Amino-5-hydroxymethyl-2-methylpyrimidine diphosphate + 4-Methyl-5-(2-phosphooxyethyl)thiazole => Thiamin monophosphate. 4-Amino-5-hydroxymethyl-2-methylpyrimidine diphosphate + 4-Methyl-5-(2-phosphooxyethyl)thiazole <=> Diphosphate + Thiamin monophosphate (R03223, EC 2.5.1.3). Catalysed by thiamine-phosphate pyrophosphorylase: BAbS19_I02020, BAbS19_I16070.

Further reactions
* 1-Deoxy-D-xylulose 5-phosphate + Iminoglycine + Thiocarboxy-[sulfur-carrier protein] => 2-[(2R,5Z)-2-Carboxy-4-methylthiazol-5(2H)-ylidene]ethyl phosphate. 1-Deoxy-D-xylulose 5-phosphate + Iminoglycine + Thiocarboxy-[sulfur-carrier protein] <=> 2-[(2R,5Z)-2-Carboxy-4-methylthiazol-5(2H)-ylidene]ethyl phosphate + Sulfur-carrier protein + 2 H2O (R10247, EC 2.8.1.10). Catalysed by thiazole synthase: BAbS19_I02030.
* 4-Amino-5-hydroxymethyl-2-methylpyrimidine diphosphate + 2-(2-Carboxy-4-methylthiazol-5-yl)ethyl phosphate => Thiamin monophosphate. 4-Amino-5-hydroxymethyl-2-methylpyrimidine diphosphate + 2-(2-Carboxy-4-methylthiazol-5-yl)ethyl phosphate <=> Thiamin monophosphate + Diphosphate + CO2 (R10712, EC 2.5.1.3). Catalysed by thiamine-phosphate pyrophosphorylase: BAbS19_I02020, BAbS19_I16070.
* Glycine => Iminoglycine. Glycine + Oxygen <=> Iminoglycine + Hydrogen peroxide (R07463, EC 1.4.3.19). Catalysed by glycine oxidase: BAbS19_I02050.
* Thiamin monophosphate => Thiamine. Thiamin monophosphate + H2O <=> Thiamine + Orthophosphate (R02135, EC 3.1.3.1). Catalysed by alkaline phosphatase: BAbS19_I11380.
* Thiamine => Thiamin diphosphate. ATP + Thiamine <=> AMP + Thiamin diphosphate (R00619, EC 2.7.6.2). Catalysed by thiamine pyrophosphokinase: BAbS19_I16520.
* Thiamin diphosphate => Thiamin triphosphate. Thiamin diphosphate + ADP <=> Thiamin triphosphate + AMP (R11319, EC 2.7.4.3). Catalysed by adenylate kinase: BAbS19_I06960, BAbS19_I11500.
* Thiamine => 4-Amino-5-hydroxymethyl-2-methylpyrimidine + 5-(2-Hydroxyethyl)-4-methylthiazole. Thiamine + H2O <=> 4-Amino-5-hydroxymethyl-2-methylpyrimidine + 5-(2-Hydroxyethyl)-4-methylthiazole + H+ (R02133, EC 3.5.99.2). Catalysed by thiaminase (transcriptional activator TenA): BAbS19_I02000.
* 4-Amino-5-aminomethyl-2-methylpyrimidine => 4-Amino-5-hydroxymethyl-2-methylpyrimidine. 4-Amino-5-aminomethyl-2-methylpyrimidine + H2O <=> 4-Amino-5-hydroxymethyl-2-methylpyrimidine + Ammonia (R09993, EC 3.5.99.2). Catalysed by thiaminase (transcriptional activator TenA): BAbS19_I02000.
* D-Glyceraldehyde 3-phosphate + Pyruvate => 1-Deoxy-D-xylulose 5-phosphate. Pyruvate + D-Glyceraldehyde 3-phosphate <=> 1-Deoxy-D-xylulose 5-phosphate + CO2 (R05636, EC 2.2.1.7). Catalysed by 1-deoxy-D-xylulose-5-phosphate synthase: BAbS19_I04270.
* [Enzyme]-cysteine + L-Cysteine => [Enzyme]-S-sulfanylcysteine. [Enzyme]-cysteine + L-Cysteine <=> [Enzyme]-S-sulfanylcysteine + L-Alanine (R07460, EC 2.8.1.7). Catalysed by cysteine desulfurase: BAbS19_I08860.
